Model Exported from COBRA Toolbox (emilpaulitz/PCM): Pentose phosphate pathway
Organism: an organism or community that the file does not name
8 reactions and 6 genes.

reaction | equation | compartment | EC | gene rule | PMID
6-Phosphogluconolactonase | H2O, water + Glucono-delta-lactone-6-phosphate → H+, proton + 6-Phospho-D-gluconate | chloroplast | 3.1.1.31 | ATAre_6_5G31110 | -
ATP:D-fructose-6-phosphate 1-phosphotransferase | Adenosine 5-triphosphate + H+, proton + D-Fructose 6-phosphate → Adenosine 5-diphosphate + Fructose 1,6-bisphosphate | chloroplast | 2.7.1.11 | ATAre_6_2G22060 or ATAre_6_5G59660 | -
D-Ribose 1,5-phosphomutase | alpha-D-Ribose 1-phosphate ⇌ 2 H+, proton + D-Ribose 5-phosphate | chloroplast | 5.4.2.2 | At5g51820 | -
D-glyceraldehyde 3-phosphate:NADP+ oxidoreductase | H2O, water + NADP+ + Glyceraldehyde 3-phosphate → NADPH + 2 H+, proton + 3-Phosphoglycerate | chloroplast | 1.2.1.9, 1.2.1.90 | - | -
beta-D-glucose:NAD+ 1-oxoreductase | NAD+ + beta-D-Glucose → NADH + H+, proton + D-Glucono-1,5-lactone | chloroplast | 1.1.1.47 | GRMZM2G177077_T01.CDS | -
D-glucono-1,5-lactone lactonohydrolase | H2O, water + D-Glucono-1,5-lactone → D-Gluconic acid | chloroplast | 3.1.1.17 | - | -
ATP:D-gluconate 6-phosphotransferase | Adenosine 5-triphosphate + D-Gluconic acid → Adenosine 5-diphosphate + 2 H+, proton + 6-Phospho-D-gluconate | chloroplast | 2.7.1.12 | Potri.019G048200 | -
beta-D-glucose:NADP+ 1-oxoreductase | NADP+ + beta-D-Glucose → NADPH + H+, proton + D-Glucono-1,5-lactone | chloroplast | 1.1.1.47 | GRMZM2G177077_T01.CDS | -

Genes: ATAre_6_2G22060, ATAre_6_5G59660, ATAre_6_5G31110, At5g51820, GRMZM2G177077_T01.CDS, Potri.019G048200